Carbon fixation pathways in prokaryotes in Variovorax paradoxus (strain EPS)
Subsystem of Path2Models BMID000000141988, a genome-scale metabolic model of Variovorax paradoxus (strain EPS). It holds 36 reactions and 130 genes.
The model assigns no subsystems; reactions are grouped by the KEGG pathway of their KEGG reaction, so a group may be only a fragment of its pathway. Arrows are two-way because the pipeline did not curate directions.

reaction | equation | compartment | EC | gene rule | PMID
MNXR4958_i: Succinate:CoA ligase (ADP-forming) | ADP + phosphate + succinyl-CoA(5-) <-> CoA + succinate(2-) + ATP | intracellular | 6.2.1.4, 6.2.1.5 | Varpa_5195 or Varpa_5196 or Varpa_5914 or Varpa_5915 | -
MNXR55430_i: Succinate:(acceptor) oxidoreductase | H(+) + succinate(2-) + FAD <-> H(+) + FADH2 + fumarate(2-) | intracellular | 1.3.5.1, 1.3.99.1 | Varpa_0827 or Varpa_1571 or Varpa_1572 or Varpa_1573 or Varpa_1574 | -
MNXR2338_i: (S)-malate hydro-lyase (fumarate-forming) | H2O + fumarate(2-) <-> (S)-malate | intracellular | 4.2.1.2 | Varpa_3410 or Varpa_3414 or MetaCyc_GHGJ_3441_MONOMER | -
MNXR3464_i: (S)-malate:NAD+ oxidoreductase | H(+) + NADH(2-) + oxaloacetate <-> NAD(+) + (S)-malate | intracellular | 1.1.1.299, 1.1.1.37, 1.1.1.38 | Varpa_1576 | -
MNXR14596_i: succinyl-CoA:malate CoA-transferase | succinyl-CoA(5-) + (S)-malate <-> (S)-malyl-CoA + succinate(2-) | intracellular | 2.8.3.- | Varpa_5195 or Varpa_5196 or Varpa_5914 or Varpa_5915 | -
MNXR7109_i: (3S)-3-carboxy-3-hydroxypropanoyl-CoA glyoxylate-lyase (acetyl-CoA-forming) | acetyl-CoA(4-) + glyoxylate <-> (S)-malyl-CoA | intracellular | 4.1.3.24 | - | -
MNXR2899_i: (S)-3-Hydroxybutanoyl-CoA:NAD+ oxidoreductase | H(+) + NADH(2-) + acetoacetyl-CoA(4-) <-> (S)-3-hydroxybutanoyl-CoA(4-) + NAD(+) | intracellular | 1.1.1.157, 1.1.1.211, 1.1.1.35 | Varpa_0837 or Varpa_0880 or Varpa_3186 or Varpa_1642 or Varpa_3295 or Varpa_5624 | -
MNXR1863_i: (S)-3-Hydroxybutanoyl-CoA hydro-lyase | H2O + crotonoyl-CoA(4-) <-> (S)-3-hydroxybutanoyl-CoA(4-) | intracellular | 4.2.1.-, 4.2.1.116, 4.2.1.17, 4.2.1.55 | Varpa_0085 or Varpa_2661 or Varpa_4203 or Varpa_5252 or MetaCyc_GHGJ_46_MONOMER or MetaCyc_GHGJ_85_MONOMER or MetaCyc_GHGJ_469_MONOMER or MetaCyc_GHGJ_855_MONOMER or MetaCyc_GHGJ_887_MONOMER or MetaCyc_GHGJ_1344_MONOMER or MetaCyc_GHGJ_1385_MONOMER or MetaCyc_GHGJ_2140_MONOMER or MetaCyc_GHGJ_2141_MONOMER or MetaCyc_GHGJ_2234_MONOMER or MetaCyc_GHGJ_2277_MONOMER or MetaCyc_GHGJ_2410_MONOMER or MetaCyc_GHGJ_2686_MONOMER or MetaCyc_GHGJ_3323_MONOMER or MetaCyc_GHGJ_3423_MONOMER or MetaCyc_GHGJ_3689_MONOMER or MetaCyc_GHGJ_3940_MONOMER or MetaCyc_GHGJ_4242_MONOMER or MetaCyc_GHGJ_5122_MONOMER or MetaCyc_GHGJ_5309_MONOMER or MetaCyc_GHGJ_5415_MONOMER or MetaCyc_GHGJ_5689_MONOMER or MetaCyc_GHGJ_5814_MONOMER | -
MNXR3644_i: 5-methyltetrahydrofolate:NAD+ oxidoreductase | H(+) + NADH(2-) + (6R)-5,10-methylenetetrahydrofolate <-> 5-methyltetrahydrofolate(2-) + NAD(+) | intracellular | 1.5.1.20 | Varpa_5310 or MetaCyc_GHGJ_5368_MONOMER | -
MNXR30609_i: isocitrate hydro-lyase (cis-aconitate-forming) | H2O + cis-aconitate(3-) <-> isocitrate(3-) | intracellular | 4.2.1.3 | Varpa_1580 or Varpa_1593 or Varpa_3645 | -
MNXR31729_i: Isocitrate:NADP+ oxidoreductase (decarboxylating) | CO(2) + 2-oxoglutarate + NADPH <-> NADP(+) + isocitrate(3-) | intracellular | 1.1.1.42 | Varpa_1457 or Varpa_3278 or Varpa_4752 | -
MNXR8993_i: 3-hydroxypropionate:NADP+ oxidoreductase | H(+) + 3-oxopropanoate + NADPH <-> NADP(+) + 3-hydroxypropanoate | intracellular | 1.1.1.-, 1.1.1.298 | Varpa_2676 or MetaCyc_GHGJ_2701_MONOMER | -
MNXR8994_i: 3-oxopropanoate:NADP+ oxidoreductase (CoA-malonylating) | H(+) + malonyl-CoA(5-) + NADPH <-> CoA + 3-oxopropanoate + NADP(+) | intracellular | 1.2.1.-, 1.2.1.18, 1.2.1.75 | Varpa_0312 or Varpa_1741 or Varpa_2387 | -
MNXR3642_i: 5,10-methylenetetrahydrofolate:NADP+ oxidoreductase | (6R)-5,10-methylenetetrahydrofolate + NADP(+) <-> (6R)-5,10-methenyltetrahydrofolate + NADPH | intracellular | 1.5.1.5 | Varpa_3733 or MetaCyc_GHGJ_3769_MONOMER | -
MNXR3641_i: 5,10-Methenyltetrahydrofolate 5-hydrolase (decyclizing) | H2O + (6R)-5,10-methenyltetrahydrofolate <-> H(+) + 10-formyltetrahydrofolate(2-) | intracellular | 3.5.4.9, 6.3.4.3 | Varpa_3733 or MetaCyc_GHGJ_3769_MONOMER | -
MNXR2319_i: Formate:tetrahydrofolate ligase (ADP-forming) | ATP + formate + (6S)-5,6,7,8-tetrahydrofolate <-> 10-formyltetrahydrofolate(2-) + ADP + phosphate | intracellular | 3.5.4.9, 6.3.4.3 | Varpa_1376 or Varpa_5232 or Varpa_5623 or MetaCyc_GHGJ_3769_MONOMER | -
MNXR6148_i: formate:NADP+ oxidoreductase | formate + NADP(+) <-> CO(2) + NADPH | intracellular | 1.2.1.2, 1.2.1.43 | Varpa_3611 or Varpa_3618 or Varpa_3619 or Varpa_3621 or Varpa_5181 or Varpa_5183 or Varpa_5184 or Varpa_5185 or MetaCyc_GHGJ_3646_MONOMER or MetaCyc_GHGJ_3647_MONOMER or MetaCyc_GHGJ_3657_MONOMER or MetaCyc_GHGJ_5239_MONOMER | -
MNXR3972_i: 2-oxoglutarate:ferredoxin oxidoreductase (decarboxylating) | 2 H(+) + CO(2) + 2 reduced ferredoxin + succinyl-CoA(5-) <-> CoA + 2 oxidized ferredoxin + 2-oxoglutarate | intracellular | 1.2.7.3 | Varpa_2456 or Varpa_2457 or Varpa_3717 or Varpa_3718 or Varpa_3719 or Varpa_3727 | -
MNXR8397_i: carbon-monoxide,water:ferredoxin oxidoreductase | CO(2) + reduced ferredoxin <-> oxidized ferredoxin + H2O + carbon monoxide(1+) | intracellular | 1.2.7.4 | Varpa_1755 or Varpa_1757 or Varpa_2562 | -
MNXR56605_i: pyruvate:ferredoxin 2-oxidoreductase (CoA-acetylating) | H(+) + CO(2) + reduced ferredoxin + acetyl-CoA(4-) <-> CoA + oxidized ferredoxin + pyruvate | intracellular | 1.2.7.-, 1.2.7.1 | Varpa_3717 or Varpa_3727 or Varpa_3729 or Varpa_3730 or Varpa_5741 or Varpa_5742 or Varpa_5865 | -
MNXR4414_i: ATP:pyruvate,water phosphotransferase | H2O + pyruvate + ATP <-> 2 H(+) + AMP + phosphoenolpyruvate + phosphate | intracellular | 2.7.9.2 | Varpa_2077 or Varpa_5191 or Varpa_5821 or MetaCyc_GHGJ_2097_MONOMER | -
MNXR4381_i: phosphate:oxaloacetate carboxy-lyase (adding phosphate;phosphoenolpyruvate-forming) | H(+) + oxaloacetate + phosphate <-> CO(2) + H2O + phosphoenolpyruvate | intracellular | 4.1.1.31 | Varpa_1512 or Varpa_0172 | -
MNXR4112_i: Pyruvate:carbon-dioxide ligase (ADP-forming) | pyruvate + ATP + bicarbonate <-> H(+) + oxaloacetate + ADP + phosphate | intracellular | 6.4.1.1 | - | -
MNXR389_i: acetyl-CoA:oxaloacetate C-acetyltransferase [(pro-S)-carboxymethyl-forming, ADP-phosphorylating] | CoA + citrate + ATP <-> acetyl-CoA(4-) + oxaloacetate + ADP + phosphate | intracellular | 2.3.3.8, 4.1.3.6 | Varpa_1410 or Varpa_1569 or Varpa_5343 or Varpa_5723 or Varpa_5724 or Varpa_1578 or Varpa_3860 or Varpa_4501 | -
MNXR453_i: Acetate:CoA ligase (AMP-forming) | diphosphate(3-) + AMP + acetyl-CoA(4-) <-> CoA + acetate + ATP | intracellular | 6.2.1.1 | Varpa_3406 or MetaCyc_GHGJ_3437_MONOMER | -
MNXR390_i: ATP:acetate phosphotransferase | acetyl phosphate(2-) + ADP <-> acetate + ATP | intracellular | 2.7.2.1, 2.7.2.15 | Varpa_4402 or MetaCyc_GHGJ_4452_MONOMER | -
MNXR341_i: Acetyl-CoA:acetyl-CoA C-acetyltransferase | CoA + acetoacetyl-CoA(4-) <-> 2 acetyl-CoA(4-) | intracellular | 2.3.1.16, 2.3.1.9 | Varpa_0733 or Varpa_0879 or Varpa_2110 or Varpa_3184 or Varpa_3867 or Varpa_5266 or Varpa_5373 | -
MNXR4502_i: acetyl-CoA:phosphate acetyltransferase | CoA + acetyl phosphate(2-) <-> acetyl-CoA(4-) + phosphate | intracellular | 2.3.1.8 | Varpa_4387 or MetaCyc_GHGJ_4431_MONOMER | -
MNXR358_i: Acetyl-CoA:carbon-dioxide ligase (ADP-forming) | H(+) + malonyl-CoA(5-) + ADP + phosphate <-> acetyl-CoA(4-) + ATP + bicarbonate | intracellular | 6.4.1.2 | Varpa_1006 or Varpa_1007 or Varpa_1558 or Varpa_3503 or Varpa_0701 | -
MNXR4384_i: Propanoyl-CoA:carbon-dioxide ligase (ADP-forming) | H(+) + (S)-methylmalonyl-CoA(5-) + ADP + phosphate <-> ATP + bicarbonate + propionyl-CoA(4-) | intracellular | 6.4.1.3 | Varpa_3760 or Varpa_3761 | -
MNXR7118_i: (3S)-citryl-CoA oxaloacetate-lyase (acetyl-CoA-forming) | acetyl-CoA(4-) + oxaloacetate <-> (3S)-citryl-CoA(6-) | intracellular | 4.1.3.34 | MetaCyc_GHGJ_4551_MONOMER | -
MNXR443_i: citrate hydro-lyase (cis-aconitate-forming) | H2O + cis-aconitate(3-) <-> citrate | intracellular | 4.2.1.3, 4.2.1.4 | Varpa_1580 or Varpa_1593 or Varpa_3645 or MetaCyc_GHGJ_1593_MONOMER or MetaCyc_GHGJ_1606_MONOMER | -
MNXR3604_i: (R)-Methylmalonyl-CoA CoA-carbonylmutase | succinyl-CoA(5-) <-> (R)-methylmalonyl-CoA(5-) | intracellular | 5.4.99.2 | Varpa_3765 | -
MNXR4458_i: 3-Hydroxypropionyl-CoA hydro-lyase | H2O + acryloyl-CoA(4-) <-> 3-hydroxypropanoyl-CoA(4-) | intracellular | 4.2.1.116, 4.2.1.17 | Varpa_0085 or Varpa_2661 or Varpa_4203 or Varpa_5252 | -
MNXR61082_i: (3S)-citramalyl-CoA hydro-lyase (mesaconyl-C4-CoA-forming) | (3S)-citramalyl-CoA(5-) <-> mesaconyl-C4-CoA + H2O | intracellular | - | Varpa_3862 | -
MNXR6253_i: Vinylacetyl-CoA delta3-delta2-isomerase | crotonoyl-CoA(4-) <-> vinylacetyl-CoA(4-) | intracellular | 5.3.3.3 | MetaCyc_GHGJ_3759_MONOMER | -